One subsystem of SRR9220573.asm1 (Gibbons-Lab/2021_microbiome_course_data), a genome-scale metabolic model of an organism or community that the file does not name: 11 reactions and 9 genes.
The model file names no subsystems; reactions are grouped by the subsystem or pathway that their identifiers have in BiGG, VMH, KEGG or MetaCyc, so a group may be only a fragment of its pathway.

- H2O + Lactose-6-phosphate ⇌ D-Galactose 6-phosphate + Beta-D-Glucose in the cytosol. 6-phospho-beta-galactosidase, encoded by k141_17_29.
- ATP + Beta-D-Glucose → ADP + Beta D glucose 6 phosphate + H+ in the cytosol. ATP D-glucose 6-phosphotransferase, encoded by k141_32_392.
- Arbutin 6-phosphate + H2O → Beta D glucose 6 phosphate + Hydroquinone in the cytosol. Arbutin 6-phosphate glucohydrolase, encoded by k141_16_159.
- Acetate + ATP → Acetyl adenylate + Diphosphate in the cytosol. Acetate CoA ligase AMP-forming, encoded by k141_20_293.
- Acetyl adenylate + CoA ⇌ Acetyl-CoA + AMP in the cytosol. Acetyl adenylate CoA ligase AMP-forming, encoded by k141_20_293.
- Alpha D-glucose ⇌ D-Glucose in the cytosol. Aldose 1-epimerase (EC 5.1.3.3), encoded by k141_10_151.
- ATP + D-Glucose → ADP + D-Glucose 6-phosphate + H+ in the cytosol. Hexokinase (D-glucose:ATP), encoded by k141_32_392.
- ATP + D-Fructose → ADP + D-Fructose 6-phosphate + H+ in the cytosol. Hexokinase (D-fructose:ATP), encoded by k141_24_62.
- ATP + Deamino-NAD+ + Ammonium → AMP + NAD+ + Diphosphate + H+ in the cytosol. NAD synthase (nh3), encoded by k141_9_167.
- ATP + D-Ribose → ADP + Alpha-D-Ribose 5-phosphate + H+ in the cytosol. Ribokinase reversible, encoded by k141_17_111.
- ATP + D-Tagatose 6-phosphate → ADP + D-Tagatose 1,6-biphosphate + H+ in the cytosol. Tagatose-6-phosphate kinase, encoded by k141_12_403.

Genes: k141_17_29, k141_20_293, k141_16_159, k141_32_392, k141_10_151, k141_24_62, k141_9_167, k141_17_111, k141_12_403

Subsystem: Carbohydrate Metabolism